Drug metabolism in Bacillus cereus Rock3 44
Subsystem of AGORA2 Bacillus cereus Rock3 44, a genome-scale metabolic model of Bacillus cereus Rock3 44, version 2.01. It holds 7 reactions and 8 genes.

reaction | equation | compartment | EC | gene rule | PMID
AC5ASAc: 5-aminosalicylic acid acetylation | 5-Aminosalicylic Acid (Mesalamine) + Acetyl-CoA => N-Acetyl-5-Aminosalicylic Acid + CoA | cytosol | - | 526986.3.1522_48.peg | -
ALKP_R788e: Glycerone Phosphate Phosphohydrolase (Fostamatinib) | O2 [extracellular space] + R788 (Fostamatinib) [extracellular space] => CO2 [extracellular space] + H+ [cytosol] + phosphate [cytosol] + R406 [extracellular space] | several | - | 526986.3.2310.peg or 526986.3.89.peg | -
CAP_NR: Chloramphenicol Microbiota nitroreduction | Chloramphenicol + H+ + NADPH <=> H2O + NADP+ + Nitrosochloramphenicol | cytosol | - | 526986.3.1130.peg or 526986.3.3996.peg or 526986.3.494.peg | -
CZP_NR: Clonazepam Microbiota nitroreduction | Clonazepam + 3 H+ + 3 NADPH <=> 7-Aminoclonazepam + 2 H2O + 3 NADP+ | cytosol | - | 526986.3.1130.peg or 526986.3.3996.peg or 526986.3.494.peg | -
DFDCYTDD: Cytidine Deaminase (Gemcitabine) | Gemcitabine + H2O + H+ => 2,2-Difluorodeoxyuridine + Ammonium | cytosol | - | 526986.3.2292.peg or 526986.3.264.peg | -
ISNZDAc: 5-aminosalicylic acid acetylation | Acetyl-CoA + Isoniazid <=> N-Acetylisoniazid + CoA | cytosol | - | 526986.3.1522_48.peg | -
NZP_NR: Nitrazepam Microbiota nitroreduction | 3 H+ + 3 NADPH + Nitrazepam, Benzalin, Neozepam <=> 7-Amino Nitrozepam + 2 H2O + 3 NADP+ | cytosol | - | 526986.3.1130.peg or 526986.3.3996.peg or 526986.3.494.peg | -